One subsystem of Path2Models BMID000000142005, a genome-scale metabolic model of Myxococcus fulvus (strain ATCC BAA-855 / HW-1): 27 reactions and 59 genes.
The model assigns no subsystems; reactions are grouped by the KEGG pathway of their KEGG reaction, so a group may be only a fragment of its pathway. Arrows are two-way because the pipeline did not curate directions.

1. selenophosphate:L-seryl-tRNASec selenium transferase, EC 2.9.1.1
   H(+) + phosphate + L-selenocysteinyl-tRNA(Sec) <-> selenophosphate + L-seryl-tRNA(Sec)  (intracellular)
   Genes: LILAB_24505 or MetaCyc_GJEO_4902_MONOMER
   KEGG R08219

2. L-serine:tRNASec ligase (AMP-forming), EC 6.1.1.11
   H(+) + ATP + L-serine + tRNA(Sec) <-> diphosphate(3-) + AMP + L-seryl-tRNA(Sec)  (intracellular)
   Genes: LILAB_17510 or MetaCyc_GJEO_3493_MONOMER
   KEGG R08218

3. L-glutamate:tRNA(Glu) ligase (AMP-forming), EC 6.1.1.17, 6.1.1.24
   ATP + L-glutamate + tRNA(Glu) <-> diphosphate(3-) + AMP + L-glutamyl-tRNA(Glu)  (intracellular)
   Genes: LILAB_02370 or LILAB_21070 or MetaCyc_GJEO_4211_MONOMER
   KEGG R05578

4. Glu-tRNA(Gln):L-glutamine amido-ligase(ADP-forming), EC 6.3.5.7
   H2O + ATP + L-glutamine zwitterion + L-glutamyl-tRNA(Glu) <-> 2 H(+) + ADP + L-glutamate + Gln-tRNA(Gln) + phosphate  (intracellular)
   Genes: LILAB_01410 or LILAB_01415 or LILAB_01420 or MetaCyc_GJEO_284_MONOMER or MetaCyc_GJEO_285_MONOMER or MetaCyc_GJEO_286_MONOMER
   KEGG R03905

5. L-Glutamine:tRNA(Gln) ligase (AMP-forming), EC 6.1.1.18
   H(+) + diphosphate(3-) + AMP + Gln-tRNA(Gln) <-> ATP + L-glutamine zwitterion + tRNA(Gln)  (intracellular)
   Genes: LILAB_19525 or MetaCyc_GJEO_3902_MONOMER
   KEGG R03652

6. Asp-tRNA(Asn):L-glutamine amido-ligase (ADP-forming), EC 6.3.5.6
   H2O + ATP + L-glutamine zwitterion + L-aspartyl-tRNA(Asn) <-> 2 H(+) + ADP + L-glutamate + Asn-tRNA(Asn) + phosphate  (intracellular)
   Genes: LILAB_01410 or LILAB_01415 or LILAB_01420 or MetaCyc_GJEO_286_MONOMER
   KEGG R04212

7. L-Asparagine:tRNA(Asn) ligase (AMP-forming), EC 6.1.1.22
   H(+) + diphosphate(3-) + AMP + Asn-tRNA(Asn) <-> L-asparagine zwitterion + ATP + tRNA(Asn)  (intracellular)
   Genes: LILAB_19200 or MetaCyc_GJEO_3837_MONOMER
   KEGG R03648

8. L-Aspartate:tRNAAsp ligase (AMP-forming), EC 6.1.1.-, 6.1.1.23
   ATP + L-aspartate(1-) + tRNA(Asn) <-> diphosphate(3-) + AMP + L-aspartyl-tRNA(Asn)  (intracellular)
   Genes: MetaCyc_GJEO_3837_MONOMER
   KEGG R03647

9. L-Aspartate:tRNA(Asp) ligase (AMP-forming), EC 6.1.1.12, 6.1.1.23
   ATP + L-aspartate(1-) + tRNA(Asp) <-> diphosphate(3-) + AMP + L-aspartyl-tRNA(Asn)  (intracellular)
   Genes: LILAB_31365 or MetaCyc_GJEO_6278_MONOMER
   KEGG R05577

10. L-Isoleucine:tRNA(Ile) ligase (AMP-forming), EC 6.1.1.5
   H(+) + diphosphate(3-) + AMP + L-isoleucyl-tRNA(Ile) <-> L-isoleucine zwitterion + ATP + tRNA(Ile)  (intracellular)
   Genes: LILAB_06880 or LILAB_15365 or MetaCyc_GJEO_1367_MONOMER
   KEGG R03656

11. L-Histidine:tRNA(His) ligase (AMP-forming), EC 6.1.1.21
   H(+) + diphosphate(3-) + AMP + L-histidyl-tRNA(His) <-> L-histidine zwitterion + ATP + tRNA(His)  (intracellular)
   Genes: LILAB_26800 or MetaCyc_GJEO_5365_MONOMER
   KEGG R03655

12. L-Phenylalanine:tRNA(Ala) ligase (AMP-forming), EC 6.1.1.20
   H(+) + diphosphate(3-) + AMP + L-phenylalanyl-tRNA(Phe) <-> ATP + tRNA(Phe) + L-phenylalanine  (intracellular)
   Genes: LILAB_25945 or LILAB_25950 or MetaCyc_GJEO_5194_MONOMER or MetaCyc_GJEO_5195_MONOMER
   KEGG R03660

13. L-Arginine:tRNA(Arg) ligase (AMP-forming), EC 6.1.1.19
   2 H(+) + diphosphate(3-) + AMP + Arg-tRNA(Arg) <-> ATP + L-argininium(1+) + tRNA(Arg)  (intracellular)
   Genes: LILAB_24230 or MetaCyc_GJEO_4847_MONOMER
   KEGG R03646

14. L-Cysteine:tRNA(Cys) ligase (AMP-forming), EC 6.1.1.16
   H(+) + ATP + L-cysteine zwitterion + tRNA(Cys) <-> diphosphate(3-) + AMP + L-cysteinyl-tRNA(Cys)  (intracellular)
   Genes: LILAB_15085 or LILAB_20830 or MetaCyc_GJEO_4161_MONOMER
   KEGG R03650

15. glycine:tRNA(Gly) ligase (AMP-forming), EC 6.1.1.14
   H(+) + diphosphate(3-) + AMP + glycyl-tRNA(Gly) <-> glycine + ATP + tRNA(Gly)  (intracellular)
   Genes: LILAB_23220 or LILAB_23225 or MetaCyc_GJEO_4643_MONOMER or MetaCyc_GJEO_4644_MONOMER
   KEGG R03654

16. L-Serine:tRNA(Ser) ligase (AMP-forming), EC 6.1.1.11
   H(+) + diphosphate(3-) + AMP + L-seryl-tRNA(Ser) <-> ATP + L-serine + tRNA(Ser)  (intracellular)
   Genes: LILAB_17510 or MetaCyc_GJEO_3493_MONOMER
   KEGG R03662

17. L-Methionine:tRNAMet ligase (AMP-forming), EC 6.1.1.10
   H(+) + diphosphate(3-) + AMP + Met-tRNA(Met) <-> ATP + L-methionine zwitterion + tRNA(Met)  (intracellular)
   Genes: LILAB_21725 or MetaCyc_GJEO_4342_MONOMER
   KEGG R03659

18. L-Valine:tRNAVal ligase (AMP-forming), EC 6.1.1.9
   H(+) + diphosphate(3-) + AMP + L-valyl-tRNA(Val) <-> L-valine zwitterion + ATP + tRNA(Val)  (intracellular)
   Genes: LILAB_30430 or MetaCyc_GJEO_6088_MONOMER
   KEGG R03665

19. L-Alanine:tRNA(Ala) ligase (AMP-forming), EC 6.1.1.7
   H(+) + diphosphate(3-) + AMP + Ala-tRNA(Ala) <-> ATP + L-alanine zwitterion + tRNA(Ala)  (intracellular)
   Genes: LILAB_17245 or MetaCyc_GJEO_3435_MONOMER
   KEGG R03038

20. L-Lysine:tRNALys ligase (AMP-forming), EC 6.1.1.6
   H(+) + ATP + L-lysinium(1+) + MNXM95609 <-> diphosphate(3-) + AMP + L-lysyl-tRNA(Lys)  (intracellular)
   Genes: LILAB_31605 or LILAB_35370 or MetaCyc_GJEO_6331_MONOMER
   KEGG R03658

21. L-Leucine:tRNA(Leu) ligase (AMP-forming), EC 6.1.1.4
   H(+) + diphosphate(3-) + AMP + Leu-tRNA(Leu) <-> L-leucine zwitterion + ATP + tRNA(Leu)  (intracellular)
   Genes: LILAB_31675 or MetaCyc_GJEO_6345_MONOMER
   KEGG R03657

22. L-Threonine:tRNA(Thr) ligase (AMP-forming), EC 6.1.1.3
   H(+) + diphosphate(3-) + AMP + L-threonyl-tRNA(Thr) <-> L-threonine zwitterion + ATP + tRNA(Thr)  (intracellular)
   Genes: LILAB_19465 or LILAB_25930 or MetaCyc_GJEO_3890_MONOMER or MetaCyc_GJEO_5191_MONOMER
   KEGG R03663

23. L-Tryptophan -tRNA(Trp) ligase (AMP-forming), EC 6.1.1.2
   H(+) + diphosphate(3-) + AMP + L-tryptophyl-tRNA(Trp) <-> ATP + tRNA(Trp) + L-tryptophan zwitterion  (intracellular)
   Genes: LILAB_27395 or MetaCyc_GJEO_5485_MONOMER
   KEGG R03664

24. L-Tyrosine:tRNA(Tyr) ligase (AMP-forming), EC 6.1.1.1
   H(+) + diphosphate(3-) + AMP + L-tyrosyl-tRNA(Tyr) <-> ATP + L-tyrosine zwitterion + tRNA(Tyr)  (intracellular)
   Genes: LILAB_22610 or MetaCyc_GJEO_4515_MONOMER
   KEGG R02918

25. L-proline:tRNA(Pro) ligase (AMP-forming), EC 6.1.1.15
   H(+) + diphosphate(3-) + AMP + L-prolyl-tRNA(Pro) <-> L-proline + ATP + tRNA(Pro)  (intracellular)
   Genes: LILAB_13185 or MetaCyc_GJEO_2626_MONOMER
   KEGG R03661

26. L-Glutamate:tRNA(Gln) ligase (AMP-forming), EC 6.1.1.24
   H(+) + ATP + tRNA(Gln) + L-glutamate <-> diphosphate(3-) + AMP + L-glutamyl-tRNA(Glu)  (intracellular)
   Genes: MetaCyc_GJEO_4211_MONOMER
   KEGG R03651

27. 10-Formyltetrahydrofolate:L-methionyl-tRNA N-formyltransferase, EC 2.1.2.9
   (6S)-5,6,7,8-tetrahydrofolate + N-formylmethionyl-tRNA(fMet) <-> 10-formyltetrahydrofolate(2-) + Met-tRNA(Met)  (intracellular)
   Genes: LILAB_01745
   KEGG R03940

Genes: LILAB_24505, MetaCyc_GJEO_4902_MONOMER, LILAB_01745, LILAB_02370, LILAB_21070, MetaCyc_GJEO_4211_MONOMER, LILAB_06880, LILAB_15365, MetaCyc_GJEO_1367_MONOMER, LILAB_19200, MetaCyc_GJEO_3837_MONOMER, LILAB_26800, MetaCyc_GJEO_5365_MONOMER, LILAB_25945, LILAB_25950, MetaCyc_GJEO_5194_MONOMER, MetaCyc_GJEO_5195_MONOMER, LILAB_24230, MetaCyc_GJEO_4847_MONOMER, LILAB_19525, MetaCyc_GJEO_3902_MONOMER, LILAB_15085, LILAB_20830, MetaCyc_GJEO_4161_MONOMER, LILAB_23220, LILAB_23225, MetaCyc_GJEO_4643_MONOMER, MetaCyc_GJEO_4644_MONOMER, LILAB_31365, MetaCyc_GJEO_6278_MONOMER, LILAB_17510, MetaCyc_GJEO_3493_MONOMER, LILAB_21725, MetaCyc_GJEO_4342_MONOMER, LILAB_30430, MetaCyc_GJEO_6088_MONOMER, LILAB_17245, MetaCyc_GJEO_3435_MONOMER, LILAB_31605, LILAB_35370, MetaCyc_GJEO_6331_MONOMER, LILAB_31675, MetaCyc_GJEO_6345_MONOMER, LILAB_19465, LILAB_25930, MetaCyc_GJEO_3890_MONOMER, MetaCyc_GJEO_5191_MONOMER, LILAB_27395, MetaCyc_GJEO_5485_MONOMER, LILAB_22610, MetaCyc_GJEO_4515_MONOMER, LILAB_13185, MetaCyc_GJEO_2626_MONOMER, LILAB_01410, LILAB_01415, LILAB_01420, MetaCyc_GJEO_284_MONOMER, MetaCyc_GJEO_285_MONOMER, MetaCyc_GJEO_286_MONOMER

Subsystem: Aminoacyl-tRNA biosynthesis